KBase model GCF_000021645.1: Reactions with no subsystem (part 1 of 2)
Organism: Dictyoglomus turgidum DSM 6724
196 reactions and 152 genes.

1. anteisoheptadecanoyl-lipoteichoic acid synthesis (n=24), linked, N-acetylglucosamine substituted, EC 2.7.8.-
   24 UDP-N-acetylglucosamine + Anteisoheptadecanoyllipoteichoic acid (n=24), linked, unsubstituted <=> 24 UDP + Anteisoheptadecanoyllipoteichoic acid (n=24), linked, N-acetyl-D-glucosamine  (cytosol)
   Genes: Dtur_1111

2. [Acyl-carrier-protein] acetyltransferase
   CoA + Myristoyl-ACP <=> Myristoyl-CoA + ACP  (cytosol)
   Genes: Dtur_0942

3. myristoyl-glycerol-3-phosphate O-acyltransferase, EC 2.3.1.15
   Glycerol-3-phosphate + Myristoyl-CoA => CoA + 1-tetradecanoyl-sn-glycerol 3-phosphate  (cytosol)
   Genes: Dtur_1447 and Dtur_0072 and Dtur_1160

4. myristoyl-1-acylglycerol-3-phosphate O-acyltransferase, EC 2.3.1.51
   H+ + Myristoyl-CoA + 1-tetradecanoyl-sn-glycerol 3-phosphate => CoA + 1,2-ditetradecanoyl-sn-glycerol 3-phosphate  (cytosol)
   Genes: Dtur_1157 and Dtur_1156

5. stearyl-ACP:[acyl-carrier-protein] transferase, EC 2.3.1.3
   CoA + H+ + Octodecanoyl-ACP <=> strcoa + ACP  (cytosol)
   Genes: Dtur_0942

6. stearoyl-1-acylglycerol-3-phosphate O-acyltransferase, EC 2.3.1.51
   H+ + strcoa + 1-octadecanoyl-sn-glycerol 3-phosphate => CoA + 1,2-dioctadecanoyl-sn-glycerol 3-phosphate  (cytosol)
   Genes: Dtur_1157 and Dtur_1156

7. 13-methyl-tetra-decanoyl-ACP:[acyl-carrier-protein] transferase, EC 2.3.1.0
   CoA + 2 H+ + 13-methyl-tetra-decanoyl-ACP <=> fa3coa + ACP  (cytosol)
   Genes: Dtur_0942

8. isopentadecanoyl-glycerol-3-phosphate O-acyltransferase, EC 2.3.1.15
   Glycerol-3-phosphate + fa3coa => CoA + 1-isopentadecanoyl-sn-glycerol 3-phosphate  (cytosol)
   Genes: Dtur_1447 and Dtur_0072 and Dtur_1160

9. isopentadecanoyl-1-acylglycerol-3-phosphate O-acyltransferase, EC 2.3.1.51
   fa3coa + 1-isopentadecanoyl-sn-glycerol 3-phosphate => CoA + H+ + 1,2-diisopentadecanoyl-sn-glycerol 3-phosphate  (cytosol)
   Genes: Dtur_1157 and Dtur_1156

10. isopentadecanoyl-Diacylglycerol kinase, EC 2.7.1.107
   ATP + 1,2-Diisopentadecanoyl-sn-glycerol <=> ADP + 1,2-diisopentadecanoyl-sn-glycerol 3-phosphate  (cytosol)
   Genes: Dtur_1327

11. isopentadecanoyl-phosphatidate cytidylyltransferase, EC 2.7.7.41
   CTP + 1,2-diisopentadecanoyl-sn-glycerol 3-phosphate <=> PPi + H+ + CDP-1,2-diisopentadecanoylglycerol  (cytosol)
   Genes: Dtur_1198

12. isopentadecanoyl-CDPdiacylglycerol:sn-glycerol-3-phosphate 3-phosphatidyltransferase, EC 2.7.8.5
   Glycerol-3-phosphate + CDP-1,2-diisopentadecanoylglycerol <=> CMP + Diisopentadecanoylphosphatidylglycerophosphate  (cytosol)
   Genes: Dtur_1463 and Dtur_1117

13. 2-methylbutanoyl-CoA:[acyl-carrier-protein] transferase, EC 2.3.1.0
   2-Methylbutyryl-CoA + ACP <=> CoA + H+ + 2-methylbutyryl-ACP  (cytosol)
   Genes: Dtur_0942

14. 4-methyl-3-oxo-hexanoyl-ACP:malonyl-[acyl-carrier-protein] C-acyltransferase (decarboxylating), EC 2.3.1.0
   Malonyl-acyl-carrierprotein- + 2-methylbutyryl-ACP => CO2 + ACP + 4-methyl-3-oxo-hexanoyl-ACP  (cytosol)
   Genes: Dtur_0941 and Dtur_0945

15. 2-methylpropionyl-CoA:[acyl-carrier-protein] transferase, EC 2.3.1.0
   Isobutyryl-CoA + ACP <=> CoA + H+ + isobutyryl-ACP  (cytosol)
   Genes: Dtur_0942

16. 2-methylpropionyl-ACP:malonyl-[acyl-carrier-protein] C-acyltransferase (decarboxylating), EC 2.3.1.0
   Malonyl-acyl-carrierprotein- + isobutyryl-ACP => CO2 + ACP + 4-methyl-3-oxo-pentanoyl-ACP  (cytosol)
   Genes: Dtur_0941 and Dtur_0945

17. 14-methyl-hexa-decanoyl-ACP:[acyl-carrier-protein] transferase, EC 2.3.1.0
   CoA + 2 H+ + 14-methyl-hexa-decanoyl-ACP <=> fa12coa + ACP  (cytosol)
   Genes: Dtur_0942

18. anteisoheptadecanoyl-1-acylglycerol-3-phosphate O-acyltransferase, EC 2.3.1.51
   fa12coa + 1-anteisoheptadecanoyl-sn-glycerol 3-phosphate => CoA + H+ + 1,2-dianteisoheptadecanoyl-sn-glycerol 3-phosphate  (cytosol)
   Genes: Dtur_1157 and Dtur_1156

19. anteisoheptadecanoyl-Diacylglycerol kinase, EC 2.7.1.107
   ATP + 1,2-Dianteisoheptadecanoyl-sn-glycerol <=> ADP + 1,2-dianteisoheptadecanoyl-sn-glycerol 3-phosphate  (cytosol)
   Genes: Dtur_1327

20. anteisoheptadecanoyl-phosphatidate cytidylyltransferase, EC 2.7.7.41
   CTP + 1,2-dianteisoheptadecanoyl-sn-glycerol 3-phosphate <=> PPi + H+ + CDP-1,2-dianteisoheptadecanoylglycerol  (cytosol)
   Genes: Dtur_1198

21. anteisoheptadecanoyl-CDPdiacylglycerol:sn-glycerol-3-phosphate 3-phosphatidyltransferase, EC 2.7.8.5
   Glycerol-3-phosphate + CDP-1,2-dianteisoheptadecanoylglycerol <=> CMP + Dianteisoheptadecanoylphosphatidylglycerophosphate  (cytosol)
   Genes: Dtur_1463 and Dtur_1117

22. anteisoheptadecanoyl-Phosphatidylglycerophosphate phosphohydrolase, EC 3.1.3.27
   H2O + Dianteisoheptadecanoylphosphatidylglycerophosphate => Phosphate + H+ + Dianteisoheptadecanoylphosphatidylglycerol  (cytosol)

23. anteisoheptadecanoyl-cardiolipin synthase
   2 Dianteisoheptadecanoylphosphatidylglycerol => Glycerol + Anteisoheptadecanoylcardiolipin (B. subtilis)  (cytosol)

24. GramNegativeBiomass auto biomass
   35.5403 H2O + 40.1102 ATP + 0.00309647 NAD + 0.00309647 NADP + 0.00309647 CoA + 0.00309647 FAD + 0.00309647 Pyridoxal phosphate + 0.00309647 S-Adenosyl-L-methionine + 0.219088 L-Glutamate + 0.00309647 Heme + 0.00309647 Mn2+ + 0.50987 Glycine + 0.00309647 Zn2+ + 0.427934 L-Alanine + 0.135407 GTP + 0.285438 L-Lysine + 0.200831 L-Aspartate + 0.00309647 GSH + 0.00309647 Sulfate + 0.246697 L-Arginine + 0.0841036 CTP + 0.219088 L-Glutamine + 0.179456 L-Serine + 0.00309647 TPP + 0.00309647 Cu2+ + 0.127801 L-Methionine + 0.0908319 UTP + 0.00309647 Ca2+ + 0.0472019 L-Tryptophan + 0.154519 L-Phenylalanine + 0.120677 L-Tyrosine + 0.0761465 L-Cysteine + 0.00309647 Tetrahydrofolate + 0.00309647 Cl- + 0.375389 L-Leucine + 0.0211508 dATP + 0.00309647 Putrescine + 0.0792636 L-Histidine + 0.184355 L-Proline + 0.200831 L-Asparagine + 0.00309647 Co2+ + 0.352233 L-Valine + 0.211073 L-Threonine + 0.00309647 Calomide + 0.00309647 10-Formyltetrahydrofolate + 0.00309647 K+ + 0.00309647 Riboflavin + 0.0108959 dGTP + 0.00309647 Mg + 0.00309647 Spermidine + 0.241799 L-Isoleucine + 0.00309647 5-Methyltetrahydrofolate + 0.0108959 dCTP + 0.0211508 TTP + 0.00309647 Siroheme + 0.0250106 Bactoprenyl diphosphate + 0.00309647 Fe2+ + 0.00309647 fe3 + 0.00309647 ACP + 0.00309647 2-Demethylmenaquinone 8 + 0.0250106 core oligosaccharide lipid A + 0.00309647 Menaquinone 8 + 0.010648 phosphatidylethanolamine dioctadecanoyl + 0.010648 Phosphatidylglycerol dioctadecanoyl + 0.00309647 Ubiquinone-8 + 0.0250106 Peptidoglycan polymer (n subunits) + 0.010648 Diisoheptadecanoylphosphatidylethanolamine + 0.010648 Dianteisoheptadecanoylphosphatidylethanolamine + 0.010648 Diisoheptadecanoylphosphatidylglycerol + 0.010648 Dianteisoheptadecanoylphosphatidylglycerol + 0.010648 Stearoylcardiolipin (B. subtilis) + 0.010648 Isoheptadecanoylcardiolipin (B. subtilis) + 0.010648 Anteisoheptadecanoylcardiolipin (B. subtilis) + Protein biosynthesis + DNA replication + RNA transcription => 40 ADP + 39.9969 Phosphate + 0.484611 PPi + 40 H+ + 0.00309647 Dimethylbenzimidazole + 0.00309647 Cobinamide + Biomass + 0.00309647 apo-ACP + 0.0250106 Peptidoglycan polymer (n-1 subunits)  (cytosol)

25. Peptidoglycan subunit synthesis
   Undecaprenyl-diphospho-N-acetylmuramoyl--N-acetylglucosamine-L-ala-D-glu-meso-2-6-diaminopimeloyl-D-ala-D-ala + Peptidoglycan polymer (n-1 subunits) <=> Bactoprenyl diphosphate + Peptidoglycan polymer (n subunits)  (cytosol)
   Genes: Dtur_1128

26. anteisoheptadecanoyl-CDPdiacylglycerol-serine O-phosphatidyltransferase, EC 2.7.8.8
   L-Serine + CDP-1,2-dianteisoheptadecanoylglycerol => CMP + 2 H+ + Dianteisoheptadecanoylphosphatidylserine  (cytosol)

27. anteisoheptadecanoyl-phosphatidylserine decarboxylase, EC 4.1.1.65
   2 H+ + Dianteisoheptadecanoylphosphatidylserine => CO2 + Dianteisoheptadecanoylphosphatidylethanolamine  (cytosol)

28. anteisoheptadecanoyl-glycerol-3-phosphate O-acyltransferase, EC 2.3.1.15
   Glycerol-3-phosphate + fa12coa => CoA + 1-anteisoheptadecanoyl-sn-glycerol 3-phosphate  (cytosol)
   Genes: Dtur_1447 and Dtur_0072 and Dtur_1160

29. 12-methyl-tetra-decanoyl-ACP:[acyl-carrier-protein] transferase, EC 2.3.1.0
   CoA + 2 H+ + 12-methyl-tetra-decanoyl-ACP <=> fa4coa + ACP  (cytosol)
   Genes: Dtur_0942

30. anteisopentadecanoyl-glycerol-3-phosphate O-acyltransferase, EC 2.3.1.15
   Glycerol-3-phosphate + fa4coa => CoA + 1-anteisopentadecanoyl-sn-glycerol 3-phosphate  (cytosol)
   Genes: Dtur_1447 and Dtur_0072 and Dtur_1160

31. anteisopentadecanoyl-1-acylglycerol-3-phosphate O-acyltransferase, EC 2.3.1.51
   fa4coa + 1-anteisopentadecanoyl-sn-glycerol 3-phosphate => CoA + H+ + 1,2-dianteisopentadecanoyl-sn-glycerol 3-phosphate  (cytosol)
   Genes: Dtur_1157 and Dtur_1156

32. anteisopentadecanoyl-phosphatidate cytidylyltransferase, EC 2.7.7.41
   CTP + 1,2-dianteisopentadecanoyl-sn-glycerol 3-phosphate <=> PPi + H+ + CDP-1,2-dianteisopentadecanoylglycerol  (cytosol)
   Genes: Dtur_1198

33. anteisopentadecanoyl-CDPdiacylglycerol:sn-glycerol-3-phosphate 3-phosphatidyltransferase, EC 2.7.8.5
   Glycerol-3-phosphate + CDP-1,2-dianteisopentadecanoylglycerol <=> CMP + Dianteisopentadecanoylphosphatidylglycerophosphate  (cytosol)
   Genes: Dtur_1463 and Dtur_1117

34. anteisopentadecanoyl-Diacylglycerol kinase, EC 2.7.1.107
   ATP + 1,2-Dianteisopentadecanoyl-sn-glycerol <=> ADP + 1,2-dianteisopentadecanoyl-sn-glycerol 3-phosphate  (cytosol)
   Genes: Dtur_1327

35. 12-methyl-tridecanoyl-ACP:[acyl-carrier-protein] transferase, EC 2.3.1.0
   CoA + 2 H+ + 12-methyl-tridecanoyl-ACP <=> fa1coa + ACP  (cytosol)
   Genes: Dtur_0942

36. isotetradecanoyl-1-acylglycerol-3-phosphate O-acyltransferase, EC 2.3.1.51
   fa1coa + 1-isotetradecanoyl-sn-glycerol 3-phosphate => CoA + H+ + 1,2-diisotetradecanoyl-sn-glycerol 3-phosphate  (cytosol)
   Genes: Dtur_1157 and Dtur_1156

37. isotetradecanoyl-phosphatidate cytidylyltransferase, EC 2.7.7.41
   CTP + 1,2-diisotetradecanoyl-sn-glycerol 3-phosphate <=> PPi + H+ + CDP-1,2-diisotetradecanoylglycerol  (cytosol)
   Genes: Dtur_1198

38. isotetradecanoyl-CDPdiacylglycerol:sn-glycerol-3-phosphate 3-phosphatidyltransferase, EC 2.7.8.5
   Glycerol-3-phosphate + CDP-1,2-diisotetradecanoylglycerol <=> CMP + Diisotetradecanoylphosphatidylglycerophosphate  (cytosol)
   Genes: Dtur_1463 and Dtur_1117

39. isotetradecanoyl-Diacylglycerol kinase, EC 2.7.1.107
   ATP + 1,2-Diisotetradecanoyl-sn-glycerol <=> ADP + 1,2-diisotetradecanoyl-sn-glycerol 3-phosphate  (cytosol)
   Genes: Dtur_1327

40. isotetradecanoyl-glycerol-3-phosphate O-acyltransferase, EC 2.3.1.15
   Glycerol-3-phosphate + fa1coa => CoA + 1-isotetradecanoyl-sn-glycerol 3-phosphate  (cytosol)
   Genes: Dtur_1447 and Dtur_0072 and Dtur_1160

41. 15-methyl-hexa-decanoyl-ACP:[acyl-carrier-protein] transferase, EC 2.3.1.0
   CoA + 2 H+ + 15-methyl-hexa-decanoyl-ACP <=> fa11coa + ACP  (cytosol)
   Genes: Dtur_0942

42. isoheptadecanoyl-glycerol-3-phosphate O-acyltransferase, EC 2.3.1.15
   Glycerol-3-phosphate + fa11coa => CoA + 1-isoheptadecanoyl-sn-glycerol 3-phosphate  (cytosol)
   Genes: Dtur_1447 and Dtur_0072 and Dtur_1160

43. isoheptadecanoyl-1-acylglycerol-3-phosphate O-acyltransferase, EC 2.3.1.51
   fa11coa + 1-isoheptadecanoyl-sn-glycerol 3-phosphate => CoA + H+ + 1,2-diisoheptadecanoyl-sn-glycerol 3-phosphate  (cytosol)
   Genes: Dtur_1157 and Dtur_1156

44. isoheptadecanoyl-Diacylglycerol kinase, EC 2.7.1.107
   ATP + 1,2-Diisoheptadecanoyl-sn-glycerol <=> ADP + 1,2-diisoheptadecanoyl-sn-glycerol 3-phosphate  (cytosol)
   Genes: Dtur_1327

45. isoheptadecanoyl-phosphatidate cytidylyltransferase, EC 2.7.7.41
   CTP + 1,2-diisoheptadecanoyl-sn-glycerol 3-phosphate <=> PPi + H+ + CDP-1,2-diisoheptadecanoylglycerol  (cytosol)
   Genes: Dtur_1198

46. isoheptadecanoyl-CDPdiacylglycerol:sn-glycerol-3-phosphate 3-phosphatidyltransferase, EC 2.7.8.5
   Glycerol-3-phosphate + CDP-1,2-diisoheptadecanoylglycerol <=> CMP + Diisoheptadecanoylphosphatidylglycerophosphate  (cytosol)
   Genes: Dtur_1463 and Dtur_1117

47. isoheptadecanoyl-Phosphatidylglycerophosphate phosphohydrolase, EC 3.1.3.27
   H2O + Diisoheptadecanoylphosphatidylglycerophosphate => Phosphate + H+ + Diisoheptadecanoylphosphatidylglycerol  (cytosol)

48. isoheptadecanoyl-cardiolipin synthase
   2 Diisoheptadecanoylphosphatidylglycerol => Glycerol + Isoheptadecanoylcardiolipin (B. subtilis)  (cytosol)

49. isoheptadecanoyl-CDPdiacylglycerol-serine O-phosphatidyltransferase, EC 2.7.8.8
   L-Serine + CDP-1,2-diisoheptadecanoylglycerol => CMP + 2 H+ + Diisoheptadecanoylphosphatidylserine  (cytosol)

50. isoheptadecanoyl-phosphatidylserine decarboxylase, EC 4.1.1.65
   2 H+ + Diisoheptadecanoylphosphatidylserine => CO2 + Diisoheptadecanoylphosphatidylethanolamine  (cytosol)

51. 14-methyl-pentadecanoyl-ACP:[acyl-carrier-protein] transferase, EC 2.3.1.0
   CoA + 2 H+ + 14-methyl-pentadecanoyl-ACP <=> fa6coa + ACP  (cytosol)
   Genes: Dtur_0942

52. isohexadecanoyl-1-acylglycerol-3-phosphate O-acyltransferase, EC 2.3.1.51
   fa6coa + 1-isohexadecanoyl-sn-glycerol 3-phosphate => CoA + H+ + 1,2-diisohexadecanoyl-sn-glycerol 3-phosphate  (cytosol)
   Genes: Dtur_1157 and Dtur_1156

53. isohexadecanoyl-phosphatidate cytidylyltransferase, EC 2.7.7.41
   CTP + 1,2-diisohexadecanoyl-sn-glycerol 3-phosphate <=> PPi + H+ + CDP-1,2-diisohexadecanoylglycerol  (cytosol)
   Genes: Dtur_1198

54. isohexadecanoyl-CDPdiacylglycerol:sn-glycerol-3-phosphate 3-phosphatidyltransferase, EC 2.7.8.5
   Glycerol-3-phosphate + CDP-1,2-diisohexadecanoylglycerol <=> CMP + Diisohexadecanoylphosphatidylglycerophosphate  (cytosol)
   Genes: Dtur_1463 and Dtur_1117

55. isohexadecanoyl-Diacylglycerol kinase, EC 2.7.1.107
   ATP + 1,2-Diisohexadecanoyl-sn-glycerol <=> ADP + 1,2-diisohexadecanoyl-sn-glycerol 3-phosphate  (cytosol)
   Genes: Dtur_1327

56. isohexadecanoyl-glycerol-3-phosphate O-acyltransferase, EC 2.3.1.15
   Glycerol-3-phosphate + fa6coa => CoA + 1-isohexadecanoyl-sn-glycerol 3-phosphate  (cytosol)
   Genes: Dtur_1447 and Dtur_0072 and Dtur_1160

57. 3-methylbutanoyl-CoA:[acyl-carrier-protein] transferase, EC 2.3.1.0
   Isovaleryl-CoA + ACP <=> CoA + H+ + isovaleryl-ACP  (cytosol)
   Genes: Dtur_0942

58. 3-methylbutanoyl-ACP:malonyl-[acyl-carrier-protein] C-acyltransferase (decarboxylating), EC 2.3.1.0
   Malonyl-acyl-carrierprotein- + isovaleryl-ACP => CO2 + ACP + 5-methyl-3-oxo-hexanoyl-ACP  (cytosol)
   Genes: Dtur_0941 and Dtur_0945

59. 5-methyl-3-oxo-hexanoyl-ACP:NADP+ oxidoreductase, EC 1.1.1.0
   NADPH + H+ + 5-methyl-3-oxo-hexanoyl-ACP <=> NADP + 5-methyl-3-hydroxy-hexanoyl-ACP  (cytosol)
   Genes: Dtur_0943 and Dtur_0425

60. 5-methyl-3-hydroxy-hexanoyl-ACP hydro-lyase, EC 4.2.1.0
   5-methyl-3-hydroxy-hexanoyl-ACP => H2O + 5-methyl-trans-hex-2-enoyl-ACP  (cytosol)

61. 5-methyl-trans-hex-2-enoyl-ACP:NAD+ oxidoreductase (A-specific), EC 1.3.1.0
   NADH + H+ + 5-methyl-trans-hex-2-enoyl-ACP => NAD + 5-methyl-hexanoyl-ACP  (cytosol)
   Genes: Dtur_0407

62. 5-methyl-hexanoyl-ACP:malonyl-[acyl-carrier-protein] C-acyltransferase (decarboxylating), EC 2.3.1.0
   Malonyl-acyl-carrierprotein- + 5-methyl-hexanoyl-ACP => CO2 + ACP + 7-methyl-3-oxo-octanoyl-ACP  (cytosol)
   Genes: Dtur_0941 and Dtur_0945

63. 7-methyl-3-oxo-octanoyl-ACP:NADP+ oxidoreductase, EC 1.1.1.0
   NADPH + H+ + 7-methyl-3-oxo-octanoyl-ACP <=> NADP + 7-methyl-3-hydroxy-octanoyl-ACP  (cytosol)
   Genes: Dtur_0943 and Dtur_0425

64. 7-methyl-3-hydroxy-octanoyl-ACP hydro-lyase, EC 4.2.1.0
   7-methyl-3-hydroxy-octanoyl-ACP => H2O + 7-methyl-trans-oct-2-enoyl-ACP  (cytosol)

65. 7-methyl-trans-oct-2-enoyl-ACP:NAD+ oxidoreductase (A-specific), EC 1.3.1.0
   NADH + H+ + 7-methyl-trans-oct-2-enoyl-ACP => NAD + 7-methyl-octanoyl-ACP  (cytosol)
   Genes: Dtur_0407

66. 7-methyl-octanoyl-ACP:malonyl-[acyl-carrier-protein] C-acyltransferase (decarboxylating), EC 2.3.1.0
   Malonyl-acyl-carrierprotein- + 7-methyl-octanoyl-ACP => CO2 + ACP + 9-methyl-3-oxo-decanoyl-ACP  (cytosol)
   Genes: Dtur_0941 and Dtur_0945

67. 9-methyl-3-oxo-decanoyl-ACP:NADP+ oxidoreductase, EC 1.1.1.0
   NADPH + H+ + 9-methyl-3-oxo-decanoyl-ACP <=> NADP + 9-methyl-3-hydroxy-decanoyl-ACP  (cytosol)
   Genes: Dtur_0943 and Dtur_0425

68. 9-methyl-3-hydroxy-decanoyl-ACP hydro-lyase, EC 4.2.1.0
   9-methyl-3-hydroxy-decanoyl-ACP => H2O + 9-methyl-trans-dec-2-enoyl-ACP  (cytosol)

69. 9-methyl-trans-dec-2-enoyl-ACP:NAD+ oxidoreductase (A-specific), EC 1.3.1.0
   NADH + H+ + 9-methyl-trans-dec-2-enoyl-ACP => NAD + 9-methyl-decanoyl-ACP  (cytosol)
   Genes: Dtur_0407

70. 9-methyl-decanoyl-ACP:malonyl-[acyl-carrier-protein] C-acyltransferase (decarboxylating), EC 2.3.1.0
   Malonyl-acyl-carrierprotein- + 9-methyl-decanoyl-ACP => CO2 + ACP + 11-methyl-3-oxo-dodecanoyl-ACP  (cytosol)
   Genes: Dtur_0941 and Dtur_0945

71. 11-methyl-3-oxo-dodecanoyl-ACP:NADP+ oxidoreductase, EC 1.1.1.0
   NADPH + H+ + 11-methyl-3-oxo-dodecanoyl-ACP <=> NADP + 11-methyl-3-hydroxy-dodecanoyl-ACP  (cytosol)
   Genes: Dtur_0943 and Dtur_0425

72. 11-methyl-3-hydroxy-dodecanoyl-ACP hydro-lyase, EC 4.2.1.0
   11-methyl-3-hydroxy-dodecanoyl-ACP => H2O + 11-methyl-trans-dodec-2-enoyl-ACP  (cytosol)

73. 11-methyl-trans-dodec-2-enoyl-ACP:NAD+ oxidoreductase (A-specific), EC 1.3.1.0
   NADH + H+ + 11-methyl-trans-dodec-2-enoyl-ACP => NAD + 11-methyl-dodecanoyl-ACP  (cytosol)
   Genes: Dtur_0407

74. 11-methyl-dodecanoyl-ACP:malonyl-[acyl-carrier-protein] C-acyltransferase (decarboxylating), EC 2.3.1.0
   Malonyl-acyl-carrierprotein- + 11-methyl-dodecanoyl-ACP => CO2 + ACP + 13-methyl-3-oxo-tetra-decanoyl-ACP  (cytosol)
   Genes: Dtur_0941 and Dtur_0945

75. 13-methyl-3-oxo-tetra-decanoyl-ACP:NADP+ oxidoreductase, EC 1.1.1.0
   NADPH + H+ + 13-methyl-3-oxo-tetra-decanoyl-ACP <=> NADP + 13-methyl-3-hydroxy-tetra-decanoyl-ACP  (cytosol)
   Genes: Dtur_0943 and Dtur_0425

76. 13-methyl-3-hydroxy-tetra-decanoyl-ACP hydro-lyase, EC 4.2.1.0
   13-methyl-3-hydroxy-tetra-decanoyl-ACP => H2O + 13-methyl-trans-tetra-dec-2-enoyl-ACP  (cytosol)

77. 13-methyl-trans-tetra-dec-2-enoyl-ACP:NAD+ oxidoreductase (A-specific), EC 1.3.1.0
   NADH + H+ + 13-methyl-trans-tetra-dec-2-enoyl-ACP => NAD + 13-methyl-tetra-decanoyl-ACP  (cytosol)
   Genes: Dtur_0407

78. 13-methyl-tetra-decanoyl-ACP:malonyl-[acyl-carrier-protein] C-acyltransferase (decarboxylating), EC 2.3.1.0
   Malonyl-acyl-carrierprotein- + 13-methyl-tetra-decanoyl-ACP => CO2 + ACP + 15-methyl-3-oxo-hexa-decanoyl-ACP  (cytosol)
   Genes: Dtur_0941 and Dtur_0945

79. 15-methyl-3-oxo-hexa-decanoyl-ACP:NADP+ oxidoreductase, EC 1.1.1.0
   NADPH + H+ + 15-methyl-3-oxo-hexa-decanoyl-ACP <=> NADP + 15-methyl-3-hydroxy-hexa-decanoyl-ACP  (cytosol)
   Genes: Dtur_0943 and Dtur_0425

80. 15-methyl-3-hydroxy-hexa-decanoyl-ACP hydro-lyase, EC 4.2.1.0
   15-methyl-3-hydroxy-hexa-decanoyl-ACP => H2O + 15-methyl-trans-hexa-dec-2-enoyl-ACP  (cytosol)

81. 15-methyl-trans-hexa-dec-2-enoyl-ACP:NAD+ oxidoreductase (A-specific), EC 1.3.1.0
   NADH + H+ + 15-methyl-trans-hexa-dec-2-enoyl-ACP => NAD + 15-methyl-hexa-decanoyl-ACP  (cytosol)
   Genes: Dtur_0407

82. 4-methyl-3-oxo-pentanoyl-ACP:NADP+ oxidoreductase, EC 1.1.1.0
   NADPH + H+ + 4-methyl-3-oxo-pentanoyl-ACP <=> NADP + 4-methyl-3-hydroxy-pentanoyl-ACP  (cytosol)
   Genes: Dtur_0943 and Dtur_0425

83. 4-methyl-3-oxo-hexanoyl-ACP:NADP+ oxidoreductase, EC 1.1.1.0
   NADPH + H+ + 4-methyl-3-oxo-hexanoyl-ACP <=> NADP + 4-methyl-3-hydroxy-hexanoyl-ACP  (cytosol)
   Genes: Dtur_0943 and Dtur_0425

84. 4-methyl-3-hydroxy-hexanoyl-ACP hydro-lyase, EC 4.2.1.0
   4-methyl-3-hydroxy-hexanoyl-ACP => H2O + 4-methyl-trans-hex-2-enoyl-ACP  (cytosol)

85. 4-methyl-trans-hex-2-enoyl-ACP:NAD+ oxidoreductase (A-specific), EC 1.3.1.0
   NADH + H+ + 4-methyl-trans-hex-2-enoyl-ACP => NAD + 4-methyl-hexanoyl-ACP  (cytosol)
   Genes: Dtur_0407

86. 4-methyl-hexanoyl-ACP:malonyl-[acyl-carrier-protein] C-acyltransferase (decarboxylating), EC 2.3.1.0
   Malonyl-acyl-carrierprotein- + 4-methyl-hexanoyl-ACP => CO2 + ACP + 6-methyl-3-oxo-octanoyl-ACP  (cytosol)
   Genes: Dtur_0941 and Dtur_0945

87. 6-methyl-3-oxo-octanoyl-ACP:NADP+ oxidoreductase, EC 1.1.1.0
   NADPH + H+ + 6-methyl-3-oxo-octanoyl-ACP <=> NADP + 6-methyl-3-hydroxy-octanoyl-ACP  (cytosol)
   Genes: Dtur_0943 and Dtur_0425

88. 6-methyl-3-hydroxy-octanoyl-ACP hydro-lyase, EC 4.2.1.0
   6-methyl-3-hydroxy-octanoyl-ACP => H2O + 6-methyl-trans-oct-2-enoyl-ACP  (cytosol)

89. 6-methyl-trans-oct-2-enoyl-ACP:NAD+ oxidoreductase (A-specific), EC 1.3.1.0
   NADH + H+ + 6-methyl-trans-oct-2-enoyl-ACP => NAD + 6-methyl-octanoyl-ACP  (cytosol)
   Genes: Dtur_0407